Tyrosine, Tryptophan, and Phenylalanine Metabolism in an organism or community that the file does not name
Subsystem of GCF_009874155.1 (pascalaldo/bigg_models_data), a genome-scale metabolic model of an organism or community that the file does not name. It holds 18 reactions and 23 genes.
The model file names no subsystems; reactions are grouped by the subsystem or pathway that their identifiers have in BiGG, VMH, KEGG or MetaCyc, so a group may be only a fragment of its pathway.

- D-Erythrose 4-phosphate + H2O + Phosphoenolpyruvate => 2-Dehydro-3-deoxy-D-arabino-heptonate 7-phosphate + Phosphate in the cytosol. 3-deoxy-D-arabino-heptulosonate 7-phosphate synthetase (EC 2.5.1.54), encoded by CLOINNGCF_009874155_04885. Rhea 14717, 14718; KEGG R01826; MetaNetX MNXR97218.
- 2-Dehydro-3-deoxy-D-arabino-heptonate 7-phosphate => 3-Dehydroquinate + Phosphate in the cytosol. 3-dehydroquinate synthase (EC 4.2.3.4), encoded by CLOINNGCF_009874155_14075. Rhea 21968, 21969; KEGG R03083; MetaNetX MNXR97447.
- 3-Dehydroquinate => 3-Dehydroshikimate + H2O in the cytosol. 3-dehydroquinate dehydratase, irreversible (EC 4.2.1.10), encoded by CLOINNGCF_009874155_04840 or CLOINNGCF_009874155_14985 or CLOINNGCF_009874155_16920. Rhea 21096, 21097; KEGG R03084; MetaNetX MNXR97449.
- 3-Dehydroshikimate + H+ + NADPH <=> NADP+ + Shikimate in the cytosol. Shikimate dehydrogenase (EC 1.1.1.25, 1.1.1.282), encoded by CLOINNGCF_009874155_04865 or CLOINNGCF_009874155_04880. Rhea 17737, 17738; KEGG R02413; MetaNetX MNXR104378.
- 2-Oxoglutarate + L-Phenylalanine <=> L-Glutamate + Phenylpyruvate in the cytosol. Phenylalanine transaminase (EC 2.6.1.1, 2.6.1.5, 2.6.1.57, 2.6.1.9), encoded by CLOINNGCF_009874155_02630 or CLOINNGCF_009874155_02640 or CLOINNGCF_009874155_04140 or CLOINNGCF_009874155_15430. Rhea 25152, 25153; KEGG R00694; MetaNetX MNXR126234.
- 2-Oxoglutarate + L-Tyrosine <=> 3-(4-Hydroxyphenyl)pyruvate + L-Glutamate in the cytosol. Tyrosine transaminase (EC 2.6.1.1, 2.6.1.5, 2.6.1.57, 2.6.1.9), encoded by CLOINNGCF_009874155_02630 or CLOINNGCF_009874155_02640 or CLOINNGCF_009874155_04140 or CLOINNGCF_009874155_15430. Rhea 15093, 15094; KEGG R00734; MetaNetX MNXR105000.
- Phosphoenolpyruvate + Shikimate 5-phosphate <=> 5-O-(1-Carboxyvinyl)-3-phosphoshikimate + Phosphate in the cytosol. 3-phosphoshikimate 1-carboxyvinyltransferase (EC 2.5.1.19), encoded by CLOINNGCF_009874155_14060. Rhea 21256, 21257; KEGG R03460; MetaNetX MNXR103226.
- 5-O-(1-Carboxyvinyl)-3-phosphoshikimate => Chorismate + Phosphate in the cytosol. Chorismate synthase (EC 4.2.3.5), encoded by CLOINNGCF_009874155_14070. Rhea 21020, 21021; KEGG R01714; MetaNetX MNXR96709.
- Chorismate + L-Glutamine => Anthranilate + L-Glutamate + H+ + Pyruvate in the cytosol. Anthranilate synthase (EC 4.1.3.27), encoded by CLOINNGCF_009874155_10195 or (CLOINNGCF_009874155_10190 and CLOINNGCF_009874155_10195). Rhea 21732, 21733; KEGG R00986; MetaNetX MNXR95843.
- Anthranilate + 5-Phospho-alpha-D-ribose 1-diphosphate => Diphosphate + N-(5-Phospho-D-ribosyl)anthranilate in the cytosol. Anthranilate phosphoribosyltransferase (EC 2.4.2.18), encoded by CLOINNGCF_009874155_10195 or CLOINNGCF_009874155_10200. Rhea 11768, 11769; KEGG R01073; MetaNetX MNXR95842.
- N-(5-Phospho-D-ribosyl)anthranilate => 1-(2-Carboxyphenylamino)-1-deoxy-D-ribulose 5-phosphate in the cytosol. Phosphoribosylanthranilate isomerase (irreversible) (EC 5.3.1.24), encoded by CLOINNGCF_009874155_10210. Rhea 21540, 21541; KEGG R03509; MetaNetX MNXR103156.
- 1-(2-Carboxyphenylamino)-1-deoxy-D-ribulose 5-phosphate + H+ => C'-(3-Indolyl)-glycerol 3-phosphate + CO2 + H2O in the cytosol. Indole-3-glycerol-phosphate synthase (EC 4.1.1.48), encoded by CLOINNGCF_009874155_10205. Rhea 23476, 23477; KEGG R03508; MetaNetX MNXR100814.
- C'-(3-Indolyl)-glycerol 3-phosphate + L-Serine => Glyceraldehyde 3-phosphate + H2O + L-Tryptophan in the cytosol. Tryptophan synthase (indoleglycerol phosphate) (EC 4.2.1.20), encoded by CLOINNGCF_009874155_10215 or (CLOINNGCF_009874155_10215 and CLOINNGCF_009874155_10220). Rhea 10532, 10533; KEGG R02722; MetaNetX MNXR104343.
- C'-(3-Indolyl)-glycerol 3-phosphate => Glyceraldehyde 3-phosphate + Indole in the cytosol. Tryptophan synthase (indoleglycerol phosphate) (EC 4.1.2.8, 4.2.1.20), encoded by CLOINNGCF_009874155_10215 or CLOINNGCF_009874155_10220. Rhea 14081, 14082; KEGG R02340; MetaNetX MNXR99889.
- Indole + L-Serine => H2O + L-Tryptophan in the cytosol. Tryptophan synthase (indole) (EC 4.2.1.122, 4.2.1.20), encoded by CLOINNGCF_009874155_10215. Rhea 26434, 26435; KEGG R00674; MetaNetX MNXR104946.
- Chorismate => Prephenate in the cytosol. Chorismate mutase (EC 5.4.99.5), encoded by CLOINNGCF_009874155_04885 or CLOINNGCF_009874155_10570 or CLOINNGCF_009874155_14080. Rhea 13897, 13898; KEGG R01715; MetaNetX MNXR96708.
- NAD+ + Prephenate => 3-(4-Hydroxyphenyl)pyruvate + CO2 + NADH in the cytosol. Prephenate dehydrogenase (EC 1.3.1.12), encoded by CLOINNGCF_009874155_14055. Rhea 13869, 13870; KEGG R01728; MetaNetX MNXR103121.
- H+ + Prephenate => CO2 + H2O + Phenylpyruvate in the cytosol. Prephenate dehydratase (EC 4.2.1.51, 4.2.1.91), encoded by CLOINNGCF_009874155_14080. Rhea 21648, 21649; KEGG R01373; MetaNetX MNXR126086.

Genes: CLOINNGCF_009874155_10195, CLOINNGCF_009874155_10200, CLOINNGCF_009874155_10190, CLOINNGCF_009874155_04885, CLOINNGCF_009874155_10570, CLOINNGCF_009874155_14080, CLOINNGCF_009874155_14070, CLOINNGCF_009874155_14075, CLOINNGCF_009874155_04840, CLOINNGCF_009874155_14985, CLOINNGCF_009874155_16920, CLOINNGCF_009874155_10205, CLOINNGCF_009874155_02630, CLOINNGCF_009874155_02640, CLOINNGCF_009874155_04140, CLOINNGCF_009874155_15430, CLOINNGCF_009874155_14055, CLOINNGCF_009874155_10210, CLOINNGCF_009874155_14060, CLOINNGCF_009874155_04865, CLOINNGCF_009874155_04880, CLOINNGCF_009874155_10215, CLOINNGCF_009874155_10220